Path2Models BMID000000140807: Riboflavin metabolism
Organism: Staphylococcus aureus (strain N315)
11 reactions and 6 genes.
The model assigns no subsystems; reactions are grouped by the KEGG pathway of their KEGG reaction, so a group may be only a fragment of its pathway. Arrows are two-way because the pipeline did not curate directions.

1. ATP:FMN adenylyltransferase, EC 2.7.7.2
   H(+) + ATP + flavin mononucleotide <-> diphosphate(3-) + FAD  (intracellular)
   Genes: SA1115

2. GTP 7,8-8,9-dihydrolase (diphosphate-forming), EC 3.5.4.25
   3 H2O + GTP <-> 2 H(+) + diphosphate(3-) + formate + 2,5-diamino-4-hydroxy-6-(5-phosphonatoribosylamino)pyrimidine(3-)  (intracellular)
   Genes: SA1587

3. 2,5-Diamino-6-hydroxy-4-(5-phosphoribosylamino)-pyrimidine 2-aminohydrolase, EC 3.5.4.26
   H(+) + H2O + 2,5-diamino-4-hydroxy-6-(5-phosphonatoribosylamino)pyrimidine(3-) <-> NH4(+) + 5-amino-6-(5-phospho-D-ribosylamino)uracil  (intracellular)
   Genes: SA1589

4. 5-amino-6-(5-phosphoribitylamino)uracil:NADP+ 1'-oxidoreductase, EC 1.1.1.193
   H(+) + 5-amino-6-(5-phospho-D-ribosylamino)uracil + NADPH <-> 5-amino-6-(5-phospho-D-ribitylamino)uracil + NADP(+)  (intracellular)
   Genes: SA1589

5. FMNH2:NADP+ oxidoreductase, EC 1.5.1.-, 1.5.1.29, 1.5.1.38, 1.5.1.39
   2 H(+) + flavin mononucleotide + NADPH <-> FMNH2 + NADP(+)  (intracellular)
   Genes: SA0328

6. FMNH2:NAD+ oxidoreductase, EC 1.5.1.-, 1.5.1.29, 1.5.1.39, 1.5.1.41, 1.5.1.42
   2 H(+) + NADH(2-) + flavin mononucleotide <-> FMNH2 + NAD(+)  (intracellular)
   Genes: SA0328

7. D-ribulose 5-phosphate formate-lyase (L-3,4-dihydroxybutan-2-one 4-phosphate-forming), EC 4.1.99.12
   H(+) + 1-deoxy-L-glycero-tetrulose 4-phosphate + formate <-> D-ribulose 5-phosphate(2-)  (intracellular)
   Genes: SA1587

8. ATP:riboflavin 5'-phosphotransferase, EC 2.7.1.26
   H(+) + flavin mononucleotide + ADP <-> riboflavin + ATP  (intracellular)
   Genes: SA1115

9. 6,7-Dimethyl-8-(1-D-ribityl)lumazine:6,7-dimethyl-8-(1-D-ribityl)lumazine 2,3-butanediyltransferase, EC 2.5.1.9
   H(+) + riboflavin + 5-amino-6-(D-ribitylamino)uracil <-> H(+) + 2 6,7-dimethyl-8-(1-D-ribityl)lumazine  (intracellular)
   Genes: SA1588

10. 5-amino-6-(D-ribitylamino)uracil butanedionetransferase, EC 2.5.1.78, 2.5.1.9
   H(+) + 6,7-dimethyl-8-(1-D-ribityl)lumazine + 2 H2O + phosphate <-> H(+) + 1-deoxy-L-glycero-tetrulose 4-phosphate + 5-amino-6-(D-ribitylamino)uracil  (intracellular)
   Genes: SA1586

11. CTP:riboflavin 5'-phosphotransferase, EC 2.7.1.161
   H(+) + CDP + flavin mononucleotide <-> riboflavin + CTP(3-)  (intracellular)
   Genes: SA1115